Lactobacillus paracasei subsp. paracasei Lpp126 (Tjmoutinho/Lactobacillus): Inositol phosphate metabolism
Organism: Lacticaseibacillus paracasei subsp. paracasei Lpp126
3 reactions and 4 genes.
The model file names no subsystems; reactions are grouped by the subsystem or pathway that their identifiers have in BiGG, VMH, KEGG or MetaCyc, so a group may be only a fragment of its pathway.

1. 1D-myo-Inositol 1-phosphate phosphohydrolase (rxn00881_c), EC 3.1.3.25
   H2O + Inositol 1-phosphate -> Phosphate + L-Inositol  (cytosol)
   Genes: 1256206_._3_._peg_._1848

2. ATP:1D-myo-inositol-1,3,4,6-tetrakisphosphate 5-phosphotransferase (rxn02489_c), EC 2.7.1.140
   ATP + Inositol 1,3,4,6-tetrakisphosphate <-> ADP + Inositol 1,3,4,5,6-pentakisphosphate  (cytosol)
   Genes: 1256206_._3_._peg_._2023 or 1256206_._3_._peg_._239 or 1256206_._3_._peg_._78

3. 1D-myo-Inositol 4-phosphate phosphohydrolase (rxn00882_c), EC 3.1.3.25
   H2O + Inositol 4-phosphate -> Phosphate + L-Inositol  (cytosol)
   Genes: 1256206_._3_._peg_._1848

Genes: 1256206_._3_._peg_._1848, 1256206_._3_._peg_._2023, 1256206_._3_._peg_._239, 1256206_._3_._peg_._78